Generated from BioCyc Pathway/Genome Database (bernardnguyen/RetSynth): coenzyme B biosynthesis
Organism: an organism or community that the file does not name
12 reactions and 4 genes.

1. rxn11858, EC 4.1.3.-
   2-oxoadipate + acetyl-CoA + H2O → dihomocitrate + CoA + H+  (CCO-CYTOSOL)
   Genes: G-1382

2. (R)-(homo)2citrate dehydratase, EC 4.2.1.114
   dihomocitrate → cis-(homo)2aconitate + H2O  (CCO-CYTOSOL)
   Genes: G-1383 and G-1385

3. cis-(homo)2aconitate hydrolase, EC 4.2.1.114
   cis-(homo)2aconitate + H2O → (-)threo-iso(homo)2citrate  (CCO-CYTOSOL)
   Genes: G-1383 and G-1385

4. 1-Hydroxypentane-1,2,5-tricarboxylate:NAD+ oxidoreductase, EC 1.1.1.-
   (-)threo-iso(homo)2citrate + NAD+ → 2-oxopimelate + CO2 + NADH  (CCO-CYTOSOL)
   Genes: G-1384

5. rxn11859, EC 4.1.3.-
   2-oxopimelate + acetyl-CoA + H2O → H+ + trihomocitrate + CoA  (CCO-CYTOSOL)
   Genes: G-1382

6. (R)-(homo)3citrate dehydratase, EC 4.2.1.114
   trihomocitrate → cis-(homo)3aconitate + H2O  (CCO-CYTOSOL)
   Genes: G-1383 and G-1385

7. cis-(homo)3aconitate hydrolase, EC 4.2.1.114
   cis-(homo)3aconitate + H2O → (-)threo-iso(homo)3citrate  (CCO-CYTOSOL)
   Genes: G-1383 and G-1385

8. 1-Hydroxyhexane-1,2,6-tricarboxylate:NAD+ oxidoreductase, EC 1.1.1.-
   (-)threo-iso(homo)3citrate + NAD+ → 2-oxosuberate + CO2 + NADH  (CCO-CYTOSOL)
   Genes: G-1384

9. rxn11855
   H+ + 2-oxosuberate → 7-oxoheptanoate + CO2  (CCO-CYTOSOL)

10. R225-RXN
   7-oxoheptanoate + S2- + a reduced electron acceptor + 2 H+ → 7-mercaptoheptanoate + H2O + an oxidized electron acceptor  (CCO-CYTOSOL)

11. 7-mercaptoheptanoylthreonine synthase
   7-mercaptoheptanoate + L-threonine + ATP → H+ + 7-mercaptoheptanoylthreonine + ADP + phosphate  (CCO-CYTOSOL)

12. coenzyme b synthatse
   7-mercaptoheptanoylthreonine + ATP → H+ + coenzyme B + ADP  (CCO-CYTOSOL)